Valine, leucine and isoleucine biosynthesis in Bacillus subtilis subsp. subtilis str. 168
Subsystem of iBsu1147_modify (tibbdc/ecBSU1), a genome-scale metabolic model of Bacillus subtilis subsp. subtilis str. 168. It holds 4 reactions and 3 genes.
The model file names no subsystems; reactions are grouped by the subsystem or pathway that their identifiers have in BiGG, VMH, KEGG or MetaCyc, so a group may be only a fragment of its pathway.

1. Ketol-acid reductoisomerase (EC 1.1.1.86) (KARI_23dhmb)
   2,3-Dihydroxy-3-methylbutanoate + NADP+ ⇌ 3-Hydroxy-3-methyl-2-oxobutanoic acid + H+ + NADPH  (cytosol)
   Genes: ilvC [BSU28290]

2. Acetolactate synthase small subunit (EC 2.2.1.6);Acetolactate synthase large subunit (EC 2.2.1.6)(BSU28310) (ACAS_2ahbut)
   2-(alpha-Hydroxyethyl)thiamine diphosphate + 2-Oxobutanoate ⇌ (S)-2-Aceto-2-hydroxybutanoate + Thiamin diphosphate  (cytosol)
   Genes: ilvH [BSU28300] and ilvB [BSU28310]

3. Ketol-acid reductoisomerase (EC 1.1.1.86) (KARI)
   (S)-2-Aceto-2-hydroxybutanoate ⇌ (R)-3-Hydroxy-3-methyl-2-oxopentanoate  (cytosol)
   Genes: ilvC [BSU28290]

4. Ketol-acid reductoisomerase (EC 1.1.1.86) (KARI_23dhmp)
   2,3-Dihydroxy-3-methylpentanoate + NADP+ ⇌ (R)-3-Hydroxy-3-methyl-2-oxopentanoate + H+ + NADPH  (cytosol)
   Genes: ilvC [BSU28290]

Genes: ilvC, ilvH, ilvB